De Novo Triacylglycerol Biosynthesis TG(16:1(9Z)/18:1(9Z)/18:1(9Z)) (SMP0074294, PW075310)

Organism: Bos taurus
Category: Metabolic

Summary:
A triglyceride (TG, triacylglycerol, TAG, or triacylglyceride) is an ester derived from glycerol and three fatty acids. Triglycerides are the main constituents of body fat in humans and other animals, as well as vegetable fat. They are also present in the blood to enable the bidirectional transference of adipose fat and blood glucose from the liver, and are a major component of human skin oils (Wikipedia). De novo biosynthesis of triglycerides is also known as the phosphatidic acid pathway, and it is mainly associated with the liver and adipose tissue. All membrane-localized enzymes are coloured dark green in the image. First, dihydroxyacetone phosphate (or glycerone phosphate) from glycolysis is used by the cytosolic enzyme glycerol-3-phosphate dehydrogenase [NAD(+)] to synthesize sn-glycerol 3-phosphate. Second, the mitochondrial outer membrane enzyme glycerol-3-phosphate acyltransferase esterifies an acyl-group to the sn-1 position of sn-glycerol 3-phosphate to form 1-acyl-sn-glycerol 3-phosphate (lysophosphatidic acid or LPA). The next three steps are localized to the endoplasmic reticulum membrane. The enzyme 1-acyl-sn-glycerol-3-phosphate acyltransferase converts LPA into phosphatidic acid (1,2-diacyl-sn-glycerol 3-phosphate) by esterifying an acyl-group to the sn-2 position of the glycerol backbone. Next, magnesium-dependent phosphatidate phosphatase catalyzes the conversion of phosphatidic acid into diacylglycerol. Last, the enzyme diacylglycerol O-acyltransferase synthesizes triacylglycerol from diacylglycerol and a fatty acyl-CoA.

Steps:
1. NADH + Dihydroxyacetone phosphate + Hydrogen Ion => NAD + Glycerol 3-phosphate; catalyst: Glycerol-3-phosphate dehydrogenase [NAD(+)], cytoplasmic (GPD1)
2. Palmitoleyl-CoA + Glycerol 3-phosphate => Coenzyme A + LPA(16:1(9Z)/0:0); catalyst: Dihydroxyacetone phosphate acyltransferase (GNPAT)
3. Transport: LPA(16:1(9Z)/0:0) [Mitochondrial Outer Membrane] => LPA(16:1(9Z)/0:0) [Endoplasmic Reticulum Membrane]
4. LPA(16:1(9Z)/0:0) + Oleoyl-CoA => Coenzyme A + PA(16:1(9Z)/18:1(9Z)); catalyst: 1-acyl-sn-glycerol-3-phosphate acyltransferase alpha (AGPAT1)
5. PA(16:1(9Z)/18:1(9Z)) + Water => DG(16:1(9Z)/18:1(9Z)/0:0) + Phosphate; catalyst: Lipin 1 (LPIN1)
6. Oleoyl-CoA + DG(16:1(9Z)/18:1(9Z)/0:0) => Coenzyme A + TG(16:1(9Z)/18:1(9Z)/18:1(9Z))[iso3]; catalyst: Diacylglycerol O-acyltransferase 1 (DGAT1)

Linked pathways:
Glycolysis via Dihydroxyacetone phosphate

Proteins:
Glycerol-3-phosphate dehydrogenase [NAD(+)], cytoplasmic (GPD1, Q5EA88); Dihydroxyacetone phosphate acyltransferase (GNPAT, A4IF87); Lipin 1 (LPIN1, E1BPE8); Diacylglycerol O-acyltransferase 1 (DGAT1, Q8MK44); 1-acyl-sn-glycerol-3-phosphate acyltransferase alpha (AGPAT1, Q95JH2)

Metabolites:
Coenzyme A; DG(16:1(9Z)/18:1(9Z)/0:0); Dihydroxyacetone phosphate; Glycerol 3-phosphate; Hydrogen Ion; LPA(16:1(9Z)/0:0); NAD; NADH; Oleoyl-CoA; PA(16:1(9Z)/18:1(9Z)); Palmitoleyl-CoA; Phosphate; TG(16:1(9Z)/18:1(9Z)/18:1(9Z))[iso3]; Water